One subsystem of Path2Models BMID000000142089, a genome-scale metabolic model of Xylella fastidiosa (strain GB514): 9 reactions and 7 genes.
The model assigns no subsystems; reactions are grouped by the KEGG pathway of their KEGG reaction, so a group may be only a fragment of its pathway. Arrows are two-way because the pipeline did not curate directions.

1. D-fructose-1,6-bisphosphate D-glyceraldehyde-3-phosphate-lyase (glycerone-phosphate-forming), EC 4.1.2.13
   D-fructofuranose 1,6-bisphosphate(4-) <=> D-glyceraldehyde 3-phosphate + glycerone phosphate  (intracellular)
   Genes: XFLM_03680
   KEGG R01068, R01070

2. D-glyceraldehyde-3-phosphate aldose-ketose-isomerase, EC 5.3.1.1
   glycerone phosphate <=> D-glyceraldehyde 3-phosphate  (intracellular)
   Genes: XFLM_06580
   KEGG R01015

3. D-Fructose 1-phosphate D-glyceraldehyde-3-phosphate-lyase, EC 4.1.2.13
   D-glyceraldehyde + glycerone phosphate <=> D-fructofuranose 1-phosphate(2-)  (intracellular)
   Genes: XFLM_03680
   KEGG R02568

4. ATP:D-fructose-6-phosphate 1-phosphotransferase, EC 2.7.1.11
   H(+) + D-fructofuranose 1,6-bisphosphate(4-) + ADP <=> ATP + beta-D-fructofuranose 6-phosphate(2-)  (intracellular)
   Genes: XFLM_06420
   KEGG R00756, R04779

5. ATP:D-fructose 6-phosphotransferase, EC 2.7.1.1, 2.7.1.4
   H(+) + ADP + beta-D-fructofuranose 6-phosphate(2-) <=> beta-D-fructofuranose + ATP  (intracellular)
   Genes: XFLM_11625
   KEGG R00760, R00867

6. D-Fructose-1,6-bisphosphate 1-phosphohydrolase, EC 3.1.3.11
   H2O + D-fructofuranose 1,6-bisphosphate(4-) <=> beta-D-fructofuranose 6-phosphate(2-) + phosphate  (intracellular)
   Genes: XFLM_06420
   KEGG R00762, R04780

7. diphosphate:D-fructose-6-phosphate 1-phosphotransferase, EC 2.7.1.90
   H(+) + D-fructofuranose 1,6-bisphosphate(4-) + phosphate <=> diphosphate(3-) + beta-D-fructofuranose 6-phosphate(2-)  (intracellular)
   Genes: XFLM_06420
   KEGG R00764, R02073

8. D-mannose 6-phosphate 1,6-phosphomutase, EC 5.4.2.8
   alpha-D-mannose 1-phosphate(2-) <=> D-mannopyranose 6-phosphate(2-)  (intracellular)
   Genes: XFLM_05885 or XFLM_06365
   KEGG R01818

9. GDP-mannose 4,6-hydro-lyase (GDP-4-dehydro-6-deoxy-D-mannose-forming), EC 4.2.1.47
   H2O + GDP-4-dehydro-6-deoxy-alpha-D-mannose(2-) <=> GDP-alpha-D-mannose  (intracellular)
   Genes: XFLM_01940
   KEGG R00888

Genes: XFLM_03680, XFLM_06580, XFLM_06420, XFLM_11625, XFLM_05885, XFLM_06365, XFLM_01940

Subsystem: Fructose and mannose metabolism